AGORA2 Roseburia inulinivorans DSM 16841: Terpenoid backbone biosynthesis
Organism: Roseburia inulinivorans DSM 16841
13 reactions and 9 genes.

reaction | equation | compartment | EC | gene rule | PMID
1-deoxy-D-xylulose 5-phosphate synthase | Glyceraldehyde 3-phosphate + H+ + Pyruvate → CO2 + 1-deoxy-D-xylulose 5-phosphate | cytosol | 4.1.3.37 | 622312.4.2475.peg | -
1-deoxy-D-xylulose reductoisomerase, reversible | 1-deoxy-D-xylulose 5-phosphate + H+ + NADPH ⇌ 2-C-methyl-D-erythritol 4-phosphate + NADP+ | cytosol | 1.1.1.267 | 622312.4.peg.911 | -
2-C-methyl-D-erythritol 4-phosphate cytidylyltransferase | 2-C-methyl-D-erythritol 4-phosphate + CTP + H+ → 4-(cytidine 5-diphospho)-2-C-methyl-D-erythritol + Diphosphate | cytosol | 2.7.7.60 | 622312.4.peg.2817 | -
4-(cytidine 5-diphospho)-2-C-methyl-D-erythritol kinase | 4-(cytidine 5-diphospho)-2-C-methyl-D-erythritol + ATP → 2-phospho-4-(cytidine 5-diphospho)-2-C-methyl-D-erythritol + ADP + H+ | cytosol | 2.7.1.148 | 622312.4.peg.3032 | -
2-C-methyl-D-erythritol 2,4-cyclodiphosphate synthase | 2-phospho-4-(cytidine 5-diphospho)-2-C-methyl-D-erythritol → 2-C-methyl-D-erythritol 2,4-cyclodiphosphate + CMP | cytosol | 4.6.1.12 | 622312.4.peg.2687 | -
2C-methyl-D-erythritol 2,4 cyclodiphosphate dehydratase | 2-C-methyl-D-erythritol 2,4-cyclodiphosphate + NADH → 1-hydroxy-2-methyl-2-(E)-butenyl 4-diphosphate + H2O + NAD+ | cytosol | 1.17.7.1 | 622312.4.peg.913 | -
1-hydroxy-2-methyl-2-(E)-butenyl 4-diphosphate reductase (dmpp) | 1-hydroxy-2-methyl-2-(E)-butenyl 4-diphosphate + H+ + NADH → Dimethylallyl diphosphate + H2O + NAD+ | cytosol | 1.17.1.2 | 622312.4.peg.450 and 622312.4.peg.451 | -
4-hydroxy-3-methylbut-2-enyl diphosphate reductase (NADP), reversible | 1-hydroxy-2-methyl-2-(E)-butenyl 4-diphosphate + H+ + NADPH ⇌ Dimethylallyl diphosphate + H2O + NADP+ | cytosol | 1.17.1.2 | 622312.4.peg.450 and 622312.4.peg.451 | -
1-hydroxy-2-methyl-2-(E)-butenyl 4-diphosphate reductase (ipdp) | 1-hydroxy-2-methyl-2-(E)-butenyl 4-diphosphate + H+ + NADH → H2O + Isopentenyl diphosphate + NAD+ | cytosol | 1.17.1.2 | 622312.4.peg.450 and 622312.4.peg.451 | -
geranylgeranyltranstransferase | 2-trans,6-trans,10-trans-geranylgeranyl diphosphate(3-) + Isopentenyl diphosphate → all-trans-Pentaprenyl diphosphate + Diphosphate | cytosol | 2.5.1.81 | 622312.4.peg.720 | -
trans-pentaprenyltranstransferase | Isopentenyl diphosphate + all-trans-Pentaprenyl diphosphate → all-trans-Hexaprenyl diphosphate + Diphosphate | cytosol | 2.5.1.90 | 622312.4.peg.720 | -
trans-hexaprenyltranstransferase | all-trans-Hexaprenyl diphosphate + Isopentenyl diphosphate → all-trans-Heptaprenyl diphosphate + Diphosphate | cytosol | 2.5.1.30 | 622312.4.peg.720 | -
isopentenyl-diphosphateNAD(P)+ oxidoreductase | 1-hydroxy-2-methyl-2-(E)-butenyl 4-diphosphate + H+ + NADPH → H2O + Isopentenyl diphosphate + NADP+ | cytosol | 1.17.1.2 | 622312.4.peg.450 and 622312.4.peg.451 | -

Genes: 622312.4.peg.3032, 622312.4.peg.450, 622312.4.peg.451, 622312.4.peg.911, 622312.4.2475.peg, 622312.4.peg.720, 622312.4.peg.913, 622312.4.peg.2687, 622312.4.peg.2817